NCI_H226 (SysBioChalmers/EnzymeConstrained_humanModels): Vitamin E metabolism
Organism: Homo sapiens
29 reactions and 28 genes.

- alpha-tocotrienol + H+ + NADPH + O2 → 13-hydroxy-alpha-tocotrienol + H2O + NADP+ in the cytosol. HMR_6426 (EC 1.14.13.30), encoded by CYP4F11. PMID 11997390, 10191290, 12368403.
- 13-hydroxy-alpha-tocotrienol + NADPH + O2 → 13-carboxy-alpha-tocotrienol + H+ + H2O + NADP+ in the cytosol. HMR_6428 (EC 1.14.13.30), encoded by CYP4F11. PMID 10191290, 11997390, 12368403.
- 13-carboxy-alpha-tocotrienol + ATP + CoA + 3 H+ + H2O + NAD+ + O2 → 11-carboxy-alpha-tocotrienol + AMP + H2O2 + NADH + PPi + propanoyl-CoA in the mitochondria. HMR_6432 (EC 1.1.1.35, 1.3.3.6, 2.3.1.154, 2.3.1.16, 3.1.2.2, 4.2.1.17, 5.1.99.4, 6.2.1.-), encoded by ACAA1 or HSD17B10 or HADHA or ACOX3 or ACOT7 or ACOT8 or ACOT2 or ECHS1 or SLC27A1 or HSD17B4 or HADHB or HADH or SLC27A3 or AASDH or ACOX1 or ACSF2 or SLC27A4 or ACAA2 or ACSF3 or ACOT1 or AMACR.
- 11-carboxy-alpha-tocotrienol + ATP + CoA + H+ + H2O + NAD+ + O2 → 9-carboxy-alpha-tocotrienol + acetyl-CoA + AMP + H2O2 + NADH + PPi in the mitochondria. HMR_6433 (EC 1.1.1.35, 1.3.1.34, 1.3.3.6, 2.3.1.16, 3.1.2.2, 3.1.2.27, 4.2.1.17, 5.1.99.4, 5.3.3.8, 6.2.1.-), encoded by ACAA1 or HSD17B10 or HADHA or ACOX3 or ACOT7 or ACOT8 or DECR1 or ACOT2 or ECHS1 or SLC27A1 or HSD17B4 or HADHB or HADH or SLC27A3 or AASDH or ACOX1 or ACSF2 or SLC27A4 or ACAA2 or ECI1 or ACSF3 or ACOT1 or ECI2 or AMACR or DECR2.
- 9-carboxy-alpha-tocotrienol + ATP + CoA + 3 H+ + H2O + NAD+ + O2 → 7-carboxy-alpha-tocotrienol + AMP + H2O2 + NADH + PPi + propanoyl-CoA in the mitochondria. HMR_6434, no gene assigned.
- 7-carboxy-alpha-tocotrienol + ATP + CoA + 3 H+ + H2O + NAD+ + O2 → 5-carboxy-alpha-chromanol + acetyl-CoA + AMP + H2O2 + NADH + PPi in the mitochondria. HMR_6435 (EC 1.1.1.35, 1.3.1.34, 1.3.3.6, 2.3.1.16, 3.1.2.2, 3.1.2.27, 4.2.1.17, 5.1.99.4, 5.3.3.8, 6.2.1.-), encoded by ACAA1 or HSD17B10 or HADHA or ACOX3 or ACOT7 or ACOT8 or DECR1 or ACOT2 or ECHS1 or SLC27A1 or HSD17B4 or HADHB or HADH or SLC27A3 or AASDH or ACOX1 or ACSF2 or SLC27A4 or ACAA2 or ECI1 or ACSF3 or ACOT1 or ECI2 or AMACR or DECR2.
- 5-carboxy-alpha-chromanol + ATP + CoA + H+ + H2O + NAD+ + O2 → 3-carboxy-alpha-chromanol + AMP + H2O2 + NADH + PPi + propanoyl-CoA in the mitochondria. HMR_6436 (EC 1.1.1.35, 1.3.3.6, 2.3.1.154, 2.3.1.16, 3.1.2.2, 4.2.1.17, 5.1.99.4, 6.2.1.-), encoded by ACAA1 or HSD17B10 or HADHA or ACOX3 or ACOT7 or ACOT8 or ACOT2 or ECHS1 or SLC27A1 or HSD17B4 or HADHB or HADH or SLC27A3 or AASDH or ACOX1 or ACSF2 or SLC27A4 or ACAA2 or ACSF3 or ACOT1 or AMACR.
- gamma-tocotrienol + H+ + NADPH + O2 → 13-hydroxy-gamma-tocotrienol + H2O + NADP+ in the cytosol. HMR_6441 (EC 1.14.13.30), encoded by CYP4F11. PMID 11997390, 10191290, 12368403.
- 13-hydroxy-gamma-tocotrienol + NADPH + O2 → 13-carboxy-gamma-tocotrienol + H+ + H2O + NADP+ in the cytosol. HMR_6443 (EC 1.14.13.30), encoded by CYP4F11. PMID 11997390, 10191290, 12368403.
- 13-carboxy-gamma-tocotrienol + ATP + CoA + 3 H+ + H2O + NAD+ + O2 → 11-carboxy-gamma-tocotrienol + AMP + H2O2 + NADH + PPi + propanoyl-CoA in the mitochondria. HMR_6447, no gene assigned.
- 11-carboxy-gamma-tocotrienol + ATP + CoA + H+ + H2O + NAD+ + O2 → 9-carboxy-gamma-tocotrienol + acetyl-CoA + AMP + H2O2 + NADH + PPi in the mitochondria. HMR_6448 (EC 1.1.1.35, 1.3.1.34, 1.3.3.6, 2.3.1.16, 3.1.2.2, 3.1.2.27, 4.2.1.17, 5.1.99.4, 5.3.3.8, 6.2.1.-), encoded by ACAA1 or HSD17B10 or HADHA or ACOX3 or ACOT7 or ACOT8 or DECR1 or ACOT2 or ECHS1 or SLC27A1 or HSD17B4 or HADHB or HADH or SLC27A3 or AASDH or ACOX1 or ACSF2 or SLC27A4 or ACAA2 or ECI1 or ACSF3 or ACOT1 or ECI2 or AMACR or DECR2.
- 9-carboxy-gamma-tocotrienol + ATP + CoA + 3 H+ + H2O + NAD+ + O2 → 7-carboxy-gamma-tocotrienol + AMP + H2O2 + NADH + PPi + propanoyl-CoA in the mitochondria. HMR_6450 (EC 1.1.1.35, 1.3.3.6, 2.3.1.154, 2.3.1.16, 3.1.2.2, 4.2.1.17, 5.1.99.4, 6.2.1.-), encoded by ACAA1 or HSD17B10 or HADHA or ACOX3 or ACOT7 or ACOT8 or ACOT2 or ECHS1 or SLC27A1 or HSD17B4 or HADHB or HADH or SLC27A3 or AASDH or ACOX1 or ACSF2 or SLC27A4 or ACAA2 or ACSF3 or ACOT1 or AMACR.
- 7-carboxy-gamma-tocotrienol + ATP + CoA + 3 H+ + H2O + NAD+ + O2 → 5-carboxy-gamma-chromanol + acetyl-CoA + AMP + H2O2 + NADH + PPi in the mitochondria. HMR_6451 (EC 1.1.1.35, 1.3.1.34, 1.3.3.6, 2.3.1.16, 3.1.2.2, 3.1.2.27, 4.2.1.17, 5.1.99.4, 5.3.3.8, 6.2.1.-), encoded by ACAA1 or HSD17B10 or HADHA or ACOX3 or ACOT7 or ACOT8 or DECR1 or ACOT2 or ECHS1 or SLC27A1 or HSD17B4 or HADHB or HADH or SLC27A3 or AASDH or ACOX1 or ACSF2 or SLC27A4 or ACAA2 or ECI1 or ACSF3 or ACOT1 or ECI2 or AMACR or DECR2.
- 5-carboxy-gamma-chromanol + ATP + CoA + H+ + H2O + NAD+ + O2 → AMP + gamma-carboxyethyl-hydroxychroman + H2O2 + NADH + PPi + propanoyl-CoA in the mitochondria. HMR_6453 (EC 1.1.1.35, 1.3.3.6, 2.3.1.154, 2.3.1.16, 3.1.2.2, 4.2.1.17, 5.1.99.4, 6.2.1.-), encoded by ACAA1 or HSD17B10 or HADHA or ACOX3 or ACOT7 or ACOT8 or ACOT2 or ECHS1 or SLC27A1 or HSD17B4 or HADHB or HADH or SLC27A3 or AASDH or ACOX1 or ACSF2 or SLC27A4 or ACAA2 or ACSF3 or ACOT1 or AMACR.
- gamma-tocopherol + H+ + NADPH + O2 → 13-hydroxy-gamma-tocopherol + H2O + NADP+ in the cytosol. HMR_6464 (EC 1.14.13.30), encoded by CYP4F11. PMID 11997390.
- 13-hydroxy-gamma-tocopherol + NADPH + O2 → 13-carboxy-gamma-tocopherol + H+ + H2O + NADP+ in the cytosol. HMR_6466 (EC 1.14.13.30), encoded by CYP4F11. PMID 11997390.
- 13-carboxy-gamma-tocopherol + ATP + CoA + H+ + H2O + NAD+ + O2 → 11-carboxy-gamma-chromanol + AMP + H2O2 + NADH + PPi + propanoyl-CoA in the mitochondria. HMR_6470, no gene assigned.
- 11-carboxy-gamma-chromanol + ATP + CoA + H+ + H2O + NAD+ + O2 → 9-carboxy-gamma-chromanol + acetyl-CoA + AMP + H2O2 + NADH + PPi in the mitochondria. HMR_6471 (EC 1.1.1.35, 1.3.3.6, 2.3.1.154, 2.3.1.16, 3.1.2.2, 4.2.1.17, 5.1.99.4, 6.2.1.-), encoded by ACAA1 or HSD17B10 or HADHA or ACOX3 or ACOT7 or ACOT8 or ACOT2 or ECHS1 or SLC27A1 or HSD17B4 or HADHB or HADH or SLC27A3 or AASDH or ACOX1 or ACSF2 or SLC27A4 or ACAA2 or ACSF3 or ACOT1 or AMACR.
- 9-carboxy-gamma-chromanol + ATP + CoA + H+ + H2O + NAD+ + O2 → 7-carboxy-gamma-chromanol + AMP + H2O2 + NADH + PPi + propanoyl-CoA in the mitochondria. HMR_6472 (EC 1.1.1.35, 1.3.3.6, 2.3.1.154, 2.3.1.16, 3.1.2.2, 4.2.1.17, 5.1.99.4, 6.2.1.-), encoded by ACAA1 or HSD17B10 or HADHA or ACOX3 or ACOT7 or ACOT8 or ACOT2 or ECHS1 or SLC27A1 or HSD17B4 or HADHB or HADH or SLC27A3 or AASDH or ACOX1 or ACSF2 or SLC27A4 or ACAA2 or ACSF3 or ACOT1 or AMACR.
- 7-carboxy-gamma-chromanol + ATP + CoA + H+ + H2O + NAD+ + O2 → 5-carboxy-gamma-chromanol + acetyl-CoA + AMP + H2O2 + NADH + PPi in the mitochondria. HMR_6473 (EC 1.1.1.35, 1.3.3.6, 2.3.1.154, 2.3.1.16, 3.1.2.2, 4.2.1.17, 5.1.99.4, 6.2.1.-), encoded by ACAA1 or HSD17B10 or HADHA or ACOX3 or ACOT7 or ACOT8 or ACOT2 or ECHS1 or SLC27A1 or HSD17B4 or HADHB or HADH or SLC27A3 or AASDH or ACOX1 or ACSF2 or SLC27A4 or ACAA2 or ACSF3 or ACOT1 or AMACR.
- alpha-tocopherol + H+ + NADPH + O2 → 13-hydroxy-alpha-tocopherol + H2O + NADP+ in the cytosol. HMR_6476 (EC 1.14.13.30), encoded by CYP4F11. PMID 11997390.
- 13-hydroxy-alpha-tocopherol + NADPH + O2 → 13-carboxy-alpha-tocopherol + H+ + H2O + NADP+ in the cytosol. HMR_6478 (EC 1.14.13.30), encoded by CYP4F11. PMID 11997390.
- 13-carboxy-alpha-tocopherol + ATP + CoA + H+ + H2O + NAD+ + O2 → 11-carboxy-alpha-chromanol + AMP + H2O2 + NADH + PPi + propanoyl-CoA in the mitochondria. HMR_6482, no gene assigned.
- 11-carboxy-alpha-chromanol + ATP + CoA + H+ + H2O + NAD+ + O2 → 9-carboxy-alpha-chromanol + acetyl-CoA + AMP + H2O2 + NADH + PPi in the mitochondria. HMR_6484 (EC 1.1.1.35, 1.3.3.6, 2.3.1.154, 2.3.1.16, 3.1.2.2, 4.2.1.17, 5.1.99.4, 6.2.1.-), encoded by ACAA1 or HSD17B10 or HADHA or ACOX3 or ACOT7 or ACOT8 or ACOT2 or ECHS1 or SLC27A1 or HSD17B4 or HADHB or HADH or SLC27A3 or AASDH or ACOX1 or ACSF2 or SLC27A4 or ACAA2 or ACSF3 or ACOT1 or AMACR.
- 9-carboxy-alpha-chromanol + ATP + CoA + H+ + H2O + NAD+ + O2 → 7-carboxy-alpha-chromanol + AMP + H2O2 + NADH + PPi + propanoyl-CoA in the mitochondria. HMR_6486 (EC 1.1.1.35, 1.3.3.6, 2.3.1.154, 2.3.1.16, 3.1.2.2, 4.2.1.17, 5.1.99.4, 6.2.1.-), encoded by ACAA1 or HSD17B10 or HADHA or ACOX3 or ACOT7 or ACOT8 or ACOT2 or ECHS1 or SLC27A1 or HSD17B4 or HADHB or HADH or SLC27A3 or AASDH or ACOX1 or ACSF2 or SLC27A4 or ACAA2 or ACSF3 or ACOT1 or AMACR.
- 7-carboxy-alpha-chromanol + ATP + CoA + H+ + H2O + NAD+ + O2 → 5-carboxy-alpha-chromanol + acetyl-CoA + AMP + H2O2 + NADH + PPi in the mitochondria. HMR_6488, no gene assigned.
- gamma-CEHC-glucuronide + H2O ⇌ gamma-carboxyethyl-hydroxychroman + glucuronate + H+ in the cytosol. HMR_6492 (EC 3.2.1.31), encoded by GUSB. PMID 10191290.
- 3-carboxy-alpha-chromanol + UDP-glucuronate → alpha-CEHC-glucuronide + UDP in the cytosol. HMR_6495 (EC 2.4.1.17), encoded by UGT2B10. PMID 10191290.
- alpha-CEHC-glucuronide + H2O → 3-carboxy-alpha-chromanol + glucuronate + H+ in the cytosol. HMR_6496 (EC 3.2.1.31), encoded by GUSB. PMID 10191290, 11818531, 11087858, 10690708.